Folate biosynthesis in Leptospira biflexa serovar Patoc (strain Patoc 1 / ATCC 23582 / Paris)
Subsystem of Path2Models BMID000000140382, a genome-scale metabolic model of Leptospira biflexa serovar Patoc (strain Patoc 1 / ATCC 23582 / Paris). It holds 20 reactions and 14 genes.
The model assigns no subsystems; reactions are grouped by the KEGG pathway of their KEGG reaction, so a group may be only a fragment of its pathway. Arrows are two-way because the pipeline did not curate directions.

reaction | equation | compartment | EC | gene rule | PMID
MNXR30623_i: chorismate:L-glutamine aminotransferase | chorismate(2-) + L-glutamine zwitterion <-> 4-amino-4-deoxychorismate(1-) + L-glutamate | intracellular | 2.6.1.85 | LEPBI_I2353 | -
MNXR467_i: 4-amino-4-deoxychorismate pyruvate-lyase | H(+) + pyruvate + 4-aminobenzoate <-> 4-amino-4-deoxychorismate(1-) | intracellular | 4.1.3.38 | LEPBI_I2353 | -
MNXR36005_i: Tetrahydrofolyl-[Glu](n):L-glutamate gamma-ligase (ADP-forming) | Tetrahydrofolyl-[Glu](n) + ATP + L-glutamate <-> Tetrahydrofolyl-[Glu](n) + ADP + phosphate | intracellular | 6.3.2.17 | LEPBI_I0836 | -
MNXR55940_i: Tetrahydrofolate:L-glutamate gamma-ligase (ADP-forming) | ATP + (6S)-5,6,7,8-tetrahydrofolate + L-glutamate <-> a tetrahydrofolate-glutamate + ADP + phosphate | intracellular | 6.3.2.17 | LEPBI_I0836 | -
MNXR32670_i: 7,8-dihydropteroate:L-glutamate ligase (ADP-forming) | H(+) + dihydrofolate(2-) + ADP + phosphate <-> ATP + L-glutamate + 7,8-dihydropteroate | intracellular | 6.3.2.12, 6.3.2.17 | LEPBI_I0836 | -
MNXR55231_i: 2-amino-4-hydroxy-6-hydroxymethyl-7,8-dihydropteridine-diphosphate:4-aminobenzoate 2-amino-4-hydroxydihydropteridine-6-methenyltransferase | 2-Amino-4-hydroxy-6-hydroxymethyl-7,8-dihydropteridine diphosphate + 4-aminobenzoate <-> diphosphate(3-) + 7,8-dihydropteroate | intracellular | 2.5.1.15 | LEPBI_I3239 | -
MNXR1587_i: 2-amino-4-hydroxy-6-hydroxymethyl-7,8-dihydropteridine:4-aminobenzoate 2-amino-4-hydroxydihydropteridine-6-methenyltransferase | H2O + 7,8-dihydropteroate <-> 4-aminobenzoate + 2-amino-6-(hydroxymethyl)-7,8-dihydropteridin-4-ol | intracellular | 2.5.1.15 | LEPBI_I3239 | -
MNXR55638_i: ATP:2-amino-4-hydroxy-6-hydroxymethyl-7,8-dihydropteridine 6'-pyrophosphotransferase | H(+) + 2-Amino-4-hydroxy-6-hydroxymethyl-7,8-dihydropteridine diphosphate + AMP <-> ATP + 2-amino-6-(hydroxymethyl)-7,8-dihydropteridin-4-ol | intracellular | 2.7.6.3 | LEPBI_I0270 | -
MNXR61132_i: GTP 8,9-lyase (cyclic pyranopterin monophosphate-forming) | H2O + GTP <-> diphosphate(3-) + cyclic pyranopterin monophosphate hydrate | intracellular | 4.1.99.18 | LEPBI_I2774 | -
MNXR61133_i: R09395 | cyclic pyranopterin monophosphate hydrate + 2 a sulfur acceptor <-> Molybdopterin | intracellular | - | LEPBI_I2775 or LEPBI_I2776 | -
MNXR59148_i: GTP 8,9-hydrolase | H(+) + H2O + GTP <-> Formamidopyrimidine nucleoside triphosphate | intracellular | 3.5.4.16 | LEPBI_I3451 | -
MNXR59764_i: formamidopyrimidine nucleoside triphosphate amidohydrolase | H2O + Formamidopyrimidine nucleoside triphosphate <-> 2 H(+) + formate + triaminopyrimidine triphosphate | intracellular | 3.5.4.16 | LEPBI_I3451 | -
MNXR59765_i: 2,5-Diaminopyrimidine nucleoside triphosphate mutase | H(+) + triaminopyrimidine triphosphate <-> 2,5-Diamino-6-(5'-triphosphoryl-3',4'-trihydroxy-2'-oxopentyl)- amino-4-oxopyrimidine | intracellular | 3.5.4.16 | LEPBI_I3451 | -
MNXR59688_i: 2-Amino-4-hydroxy-6-(erythro-1,2,3-trihydroxypropyl) dihydropteridine triphosphate hydrolase | H(+) + H2O + 7,8-dihydroneopterin 3'-triphosphate(4-) <-> 2,5-Diamino-6-(5'-triphosphoryl-3',4'-trihydroxy-2'-oxopentyl)- amino-4-oxopyrimidine | intracellular | 3.5.4.16 | LEPBI_I3451 | -
MNXR19155_i: 7-carboxy-7-carbaguanine:ammonia ligase (ADP-forming) | H(+) + H2O + 7-cyano-7-deazaguanine + ADP + phosphate <-> NH4(+) + ATP + 7-carboxy-7-deazaguanine | intracellular | 6.3.4.20 | LEPBI_I0175 | -
MNXR61298_i: 6-carboxy-5,6,7,8-tetrahydropterin ammonia-lyase | H(+) + 6-carboxy-5,6,7,8-tetrahydropterin <-> NH4(+) + 7-carboxy-7-deazaguanine | intracellular | 4.3.99.3 | LEPBI_I3439 | -
MNXR8748_i: 7-aminomethyl-7-carbaguanine:NADP+ oxidoreductase | 3 H(+) + 7-cyano-7-deazaguanine + 2 NADPH <-> 7-ammoniomethyl-7-deazaguanine + 2 NADP(+) | intracellular | 1.7.1.13 | LEPBI_I1614 | -
MNXR603_i: 2-Amino-4-hydroxy-6-(erythro-1,2,3-trihydroxypropyl) dihydropteridine triphosphate phosphohydrolase (alkaline optimum) | 3 H2O + 7,8-dihydroneopterin 3'-triphosphate(4-) <-> 2 H(+) + 3 phosphate + 7,8-dihydroneopterin | intracellular | 3.1.3.1 | LEPBI_I1103 | -
MNXR4511_i: 2-amino-4-hydroxy-6-(erythro-1,2,3-trihydroxypropyl) dihydropteridine triphosphate lyase | H(+) + triphosphate(4-) + 6-pyruvoyl-5,6,7,8-tetrahydropterin <-> H(+) + 7,8-dihydroneopterin 3'-triphosphate(4-) | intracellular | 4.2.3.12 | LEPBI_I0174 or LEPBI_I3112 | -
MNXR19140_i: 7,8-dihydroneopterin 3'-triphosphate acetaldehyde-lyase (6-carboxy-5,6,7,8-tetrahydropterin and triphosphate-forming) | H(+) + H2O + 7,8-dihydroneopterin 3'-triphosphate(4-) <-> 2 H(+) + 6-carboxy-5,6,7,8-tetrahydropterin + triphosphate(4-) + acetaldehyde | intracellular | 4.1.2.50 | LEPBI_I0174 or LEPBI_I3112 | -

Genes: LEPBI_I2353, LEPBI_I0836, LEPBI_I3239, LEPBI_I0270, LEPBI_I3451, LEPBI_I1103, LEPBI_I0174, LEPBI_I3112, LEPBI_I2774, LEPBI_I2775, LEPBI_I2776, LEPBI_I3439, LEPBI_I0175, LEPBI_I1614